# Biosynthesis of secondary metabolites - Zhurongbacter thermophilus
KEGG pathway zth01110
Organism: Zhurongbacter thermophilus (Prokaryotes > Bacteria > Zhurongbacterota > Zhurongbacter)
Derived from the reference map by orthology, which does not show that the pathway is active here.
Only part of this genome's gene assignments is listed here.
Class: Pathway map

## Reactions
  Xanthosine 5'-phosphate <=> Xanthine. Xanthosine 5'-phosphate + Diphosphate <=> Xanthine + 5-Phospho-alpha-D-ribose 1-diphosphate (R02142, EC 2.4.2.8). Catalysed by hypoxanthine phosphoribosyltransferase: hpt (GM182_03230).
